# Cardiolipin Biosynthesis CL(18:2(9Z,12Z)/18:2(9Z,12Z)/22:5(4Z,7Z,10Z,13Z,16Z)/20:4(5Z,8Z,11Z,14Z)) (SMP0094899, PW095920)

Organism: Rattus norvegicus
Category: Metabolic

## Summary
Cardiolipin (CL) is an important component of the inner mitochondrial membrane where it constitutes about 20% of the total lipid composition. It is essential for the optimal function of numerous enzymes that are involved in mitochondrial energy metabolism (Wikipedia). Cardiolipin biosynthesis occurs mainly in the mitochondria, but there also exists an alternative synthesis route for CDP-diacylglycerol that takes place in the endoplasmic reticulum. This second route may supplement this pathway. All membrane-localized enzymes are coloured dark green in the image. First, dihydroxyacetone phosphate (or glycerone phosphate) from glycolysis is used by the cytosolic enzyme glycerol-3-phosphate dehydrogenase [NAD(+)] to synthesize sn-glycerol 3-phosphate. Second, the mitochondrial outer membrane enzyme glycerol-3-phosphate acyltransferase esterifies an acyl-group to the sn-1 position of sn-glycerol 3-phosphate to form 1-acyl-sn-glycerol 3-phosphate (lysophosphatidic acid or LPA). Third, the enzyme 1-acyl-sn-glycerol-3-phosphate acyltransferase converts LPA into phosphatidic acid (PA or 1,2-diacyl-sn-glycerol 3-phosphate) by esterifying an acyl-group to the sn-2 position of the glycerol backbone. PA is then transferred to the inner mitochondrial membrane to continue cardiolipin synthesis. Fourth, magnesium-dependent phosphatidate cytidylyltransferase catalyzes the conversion of PA into CDP-diacylglycerol. Fifth, CDP-diacylglycerol--glycerol-3-phosphate 3-phosphatidyltransferase synthesizes phosphatidylglycerophosphate (PGP). Sixth, phosphatidylglycerophosphatase and protein-tyrosine phosphatase dephosphorylates PGP to form phosphatidylglycerol (PG). Last, cardiolipin synthase catalyzes the synthesis of cardiolipin by transferring a phosphatidyl group from a second CDP-diacylglycerol to PG. It requires a divalent metal cation cofactor.

## Reactions
1. NADH + Dihydroxyacetone phosphate + Hydrogen Ion => NAD + Glycerol 3-phosphate; catalysed by Glycerol-3-phosphate dehydrogenase [NAD(+)], cytoplasmic (Gpd1l)
2. Linoleoyl-CoA + Glycerol 3-phosphate => Coenzyme A + LPA(18:2(9Z,12Z)/0:0); catalysed by Glycerol-3-phosphate acyltransferase 2, mitochondrial (Gpat2)
3. Linoleoyl-CoA + LPA(18:2(9Z,12Z)/0:0) => Coenzyme A + PA(18:2(9Z,12Z)/18:2(9Z,12Z)); catalysed by 1-acylglycerol-3-phosphate O-acyltransferase 1
4. Transport: PA(18:2(9Z,12Z)/18:2(9Z,12Z)) [Mitochondrial Outer Membrane] => PA(18:2(9Z,12Z)/18:2(9Z,12Z)) [Mitochondrial Inner Membrane]
5. Cytidine triphosphate + PA(18:2(9Z,12Z)/18:2(9Z,12Z)) => CDP-DG(18:2(9Z,12Z)/18:2(9Z,12Z)) + Pyrophosphate; catalysed by Phosphatidate cytidylyltransferase (Cds2); EC 2.7.7.41
6. CDP-DG(18:2(9Z,12Z)/18:2(9Z,12Z)) + Glycerol 3-phosphate => Cytidine monophosphate + PGP(18:2(9Z,12Z)/18:2(9Z,12Z)); catalysed by CDP-diacylglycerol--glycerol-3-phosphate 3-phosphatidyltransferase (Pgs1); EC 2.7.8.5
7. Water + PGP(18:2(9Z,12Z)/18:2(9Z,12Z)) => Phosphate + PG(18:2(9Z,12Z)/18:2(9Z,12Z)); catalysed by Phosphatidylglycerophosphatase and protein-tyrosine phosphatase 1 (Ptpmt1)
8. CDP-DG(22:5(4Z,7Z,10Z,13Z,16Z)/20:4(5Z,8Z,11Z,14Z)) + PG(18:2(9Z,12Z)/18:2(9Z,12Z)) => Cytidine monophosphate + CL(18:2(9Z,12Z)/18:2(9Z,12Z)/22:5(4Z,7Z,10Z,13Z,16Z)/20:4(5Z,8Z,11Z,14Z)); catalysed by Cardiolipin synthase (CMP-forming) (Crls1)

## Linked pathways
Glycolysis via Dihydroxyacetone phosphate

## Proteins
Phosphatidate cytidylyltransferase (Cds2, G3V8W2); Phosphatidylglycerophosphatase and protein-tyrosine phosphatase 1 (Ptpmt1, G3V7B6); CDP-diacylglycerol--glycerol-3-phosphate 3-phosphatidyltransferase (Pgs1, D4A5W8); Cardiolipin synthase (CMP-forming) (Crls1, Q5U2V5); Glycerol-3-phosphate dehydrogenase [NAD(+)] (Gpd1l, D3ZAP9); Glycerol-3-phosphate acyltransferase 2, mitochondrial (Gpat2, D3ZI76); 1-acylglycerol-3-phosphate O-acyltransferase 1

## Metabolites
CDP-DG(18:2(9Z,12Z)/18:2(9Z,12Z)); CDP-DG(22:5(4Z,7Z,10Z,13Z,16Z)/20:4(5Z,8Z,11Z,14Z)); CL(18:2(9Z,12Z)/18:2(9Z,12Z)/22:5(4Z,7Z,10Z,13Z,16Z)/20:4(5Z,8Z,11Z,14Z)); Coenzyme A; Cytidine monophosphate; Cytidine triphosphate; Dihydroxyacetone phosphate; Glycerol 3-phosphate; Hydrogen Ion; LPA(18:2(9Z,12Z)/0:0); Linoleoyl-CoA; NAD; NADH; PA(18:2(9Z,12Z)/18:2(9Z,12Z)); PG(18:2(9Z,12Z)/18:2(9Z,12Z)); PGP(18:2(9Z,12Z)/18:2(9Z,12Z)); Phosphate; Pyrophosphate; Water